Phenylalanine metabolism in Bifidobacterium moukalabense
Subsystem of 1333651.0 (lanl/friendlyNets), a genome-scale metabolic model of Bifidobacterium moukalabense. It holds 3 reactions and 9 genes.
The model file names no subsystems; reactions are grouped by the subsystem or pathway that their identifiers have in BiGG, VMH, KEGG or MetaCyc, so a group may be only a fragment of its pathway.

reaction | equation | compartment | EC | gene rule | PMID
rxn00171_c0: acetaldehyde:NAD+ oxidoreductase (CoA-acetylating) | Acetaldehyde + NAD + CoA <=> NADH + Acetyl-CoA + H+ | cytosol | 1.2.1.10 | WP_137655695.1 or WP_244609691.1 or WP_137655695.1 | -
rxn04750_c0: (S)-3-hydroxyacyl-CoA:NAD+ oxidoreductase | (3S)-3-Hydroxyadipyl-CoA + NAD + 4 H+ <=> 3-Oxoadipyl-CoA + NADH | cytosol | 1.1.1.157, 1.1.1.35 | WP_137656206.1 | -
rxn00493_c0: L-Phenylalanine:2-oxoglutarate aminotransferase | 2-Oxoglutarate + L-Phenylalanine <=> L-Glutamate + Phenylpyruvate | cytosol | 2.6.1.1, 2.6.1.5, 2.6.1.57 | WP_137653139.1 or WP_137654591.1 or WP_137655798.1 or WP_137654591.1 or WP_171001994.1 or WP_137656471.1 or WP_034876600.1 | -

Genes: WP_137655695.1, WP_244609691.1, WP_137656206.1, WP_137653139.1, WP_137654591.1, WP_137655798.1, WP_171001994.1, WP_137656471.1, WP_034876600.1